Transport reactions in Homo sapiens (part 17 of 22)
Subsystem of blankName (saracardoso/Metabolic_Models), a genome-scale metabolic model of Homo sapiens. It holds 4034 reactions and 586 genes.

3025. Transport of Leutyrtyr, Extracellular
   H+ [extracellular] + Leucyl-Tyrosyl-Tyrosine [extracellular] -> H+ [cytosol] + Leucyl-Tyrosyl-Tyrosine [cytosol]
   Genes: SLC15A1 or SLC15A2 Closed in the default model.

3026. Transport of LeuVal, Extracellular
   H+ [extracellular] + Leucyl-Valine [extracellular] -> H+ [cytosol] + Leucyl-Valine [cytosol]
   Genes: SLC15A1 or SLC15A2 Closed in the default model.

3027. Transport of LysArgLeu, Extracellular
   H+ [extracellular] + Lysyl-Arginyl-Leucine [extracellular] -> H+ [cytosol] + Lysyl-Arginyl-Leucine [cytosol]
   Genes: SLC15A1 or SLC15A2 Closed in the default model.

3028. Transport of LysCysHis, Extracellular
   H+ [extracellular] + Lysyl-Cysteinyl-Histidine [extracellular] -> H+ [cytosol] + Lysyl-Cysteinyl-Histidine [cytosol]
   Genes: SLC15A1 or SLC15A2 Closed in the default model.

3029. Transport of LysGlnPhe, Extracellular
   H+ [extracellular] + Lysyl-Glutaminyl-Phenylalanine [extracellular] -> H+ [cytosol] + Lysyl-Glutaminyl-Phenylalanine [cytosol]
   Genes: SLC15A1 or SLC15A2 Closed in the default model.

3030. Transport of LysGluGlu, Extracellular
   H+ [extracellular] + Lysyl-Glutamyl-Glutamate [extracellular] -> H+ [cytosol] + Lysyl-Glutamyl-Glutamate [cytosol]
   Genes: SLC15A1 or SLC15A2 Closed in the default model.

3031. Transport of LysLysLys, Extracellular
   H+ [extracellular] + Lysyl-Lysyl-Lysine [extracellular] -> H+ [cytosol] + Lysyl-Lysyl-Lysine [cytosol]
   Genes: SLC15A1 or SLC15A2 Closed in the default model.

3032. Transport of LysPheIle, Extracellular
   H+ [extracellular] + Lysyl-Phenylalanyl-Isoleucine [extracellular] -> H+ [cytosol] + Lysyl-Phenylalanyl-Isoleucine [cytosol]
   Genes: SLC15A1 or SLC15A2 Closed in the default model.

3033. Transport of LysTrpArg, Extracellular
   H+ [extracellular] + Lysyl-Tryptophanyl-Arginine [extracellular] -> H+ [cytosol] + Lysyl-Tryptophanyl-Arginine [cytosol]
   Genes: SLC15A1 or SLC15A2 Closed in the default model.

3034. Transport of LystyrIle, Extracellular
   H+ [extracellular] + Lysyl-Tyrosyl-Isoleucine [extracellular] -> H+ [cytosol] + Lysyl-Tyrosyl-Isoleucine [cytosol]
   Genes: SLC15A1 or SLC15A2 Closed in the default model.

3035. Transport of LysValPhe, Extracellular
   H+ [extracellular] + Lysyl-Valyl-Phenylalanine [extracellular] -> H+ [cytosol] + Lysyl-Valyl-Phenylalanine [cytosol]
   Genes: SLC15A1 or SLC15A2 Closed in the default model.

3036. Transport of LysValTrp, Extracellular
   H+ [extracellular] + Lysyl-Valyl-Tryptophan [extracellular] -> H+ [cytosol] + Lysyl-Valyl-Tryptophan [cytosol]
   Genes: SLC15A1 or SLC15A2 Closed in the default model.

3037. Transport of MetArgLeu, Extracellular
   H+ [extracellular] + Methionyl-Arginyl-Leucine [extracellular] -> H+ [cytosol] + Methionyl-Arginyl-Leucine [cytosol]
   Genes: SLC15A1 or SLC15A2 Closed in the default model.

3038. Transport of MetAsntyr, Extracellular
   H+ [extracellular] + Methionyl-Asparaginyl-Tyrosine [extracellular] -> H+ [cytosol] + Methionyl-Asparaginyl-Tyrosine [cytosol]
   Genes: SLC15A1 or SLC15A2 Closed in the default model.

3039. Transport of MetGlntyr, Extracellular
   H+ [extracellular] + Methionyl-Glutaminyl-Tyrosine [extracellular] -> H+ [cytosol] + Methionyl-Glutaminyl-Tyrosine [cytosol]
   Genes: SLC15A1 or SLC15A2 Closed in the default model.

3040. Transport of MetGlyArg, Extracellular
   H+ [extracellular] + Methionyl-Glycyl-Arginine [extracellular] -> H+ [cytosol] + Methionyl-Glycyl-Arginine [cytosol]
   Genes: SLC15A1 or SLC15A2 Closed in the default model.

3041. Transport of MetHisLys, Extracellular
   H+ [extracellular] + Methionyl-Histidyl-Lysine [extracellular] -> H+ [cytosol] + Methionyl-Histidyl-Lysine [cytosol]
   Genes: SLC15A1 or SLC15A2 Closed in the default model.

3042. Transport of MetMetIle, Extracellular
   H+ [extracellular] + Methionyl-Methionyl-Isoleucine [extracellular] -> H+ [cytosol] + Methionyl-Methionyl-Isoleucine [cytosol]
   Genes: SLC15A1 or SLC15A2 Closed in the default model.

3043. Transport of MetPheArg, Extracellular
   H+ [extracellular] + Methionyl-Phenylalanyl-Arginine [extracellular] -> H+ [cytosol] + Methionyl-Phenylalanyl-Arginine [cytosol]
   Genes: SLC15A1 or SLC15A2 Closed in the default model.

3044. Transport of MetTrpPhe, Extracellular
   H+ [extracellular] + Methionyl-Tryptophanyl-Phenylalanine [extracellular] -> H+ [cytosol] + Methionyl-Tryptophanyl-Phenylalanine [cytosol]
   Genes: SLC15A1 or SLC15A2 Closed in the default model.

3045. Transport of PheAsnMet, Extracellular
   H+ [extracellular] + Phenylalanyl-Asparaginyl-Methionine [extracellular] -> H+ [cytosol] + Phenylalanyl-Asparaginyl-Methionine [cytosol]
   Genes: SLC15A1 or SLC15A2 Closed in the default model.

3046. Transport of PheAsp, Extracellular
   H+ [extracellular] + Phenylalanyl-Aspartate [extracellular] -> H+ [cytosol] + Phenylalanyl-Aspartate [cytosol]
   Genes: SLC15A1 or SLC15A2 Closed in the default model.

3047. Transport of PheGlnPhe, Extracellular
   H+ [extracellular] + Phenylalanyl-Glutaminyl-Phenylalanine [extracellular] -> H+ [cytosol] + Phenylalanyl-Glutaminyl-Phenylalanine [cytosol]
   Genes: SLC15A1 or SLC15A2 Closed in the default model.

3048. Transport of PheLeu, Extracellular
   H+ [extracellular] + Phenylalanyl-Leucine [extracellular] -> H+ [cytosol] + Phenylalanyl-Leucine [cytosol]
   Genes: SLC15A1 or SLC15A2 Closed in the default model.

3049. Transport of PheLeuAsp, Extracellular
   H+ [extracellular] + Phenylalanyl-Leucyl-Aspartate [extracellular] -> H+ [cytosol] + Phenylalanyl-Leucyl-Aspartate [cytosol]
   Genes: SLC15A1 or SLC15A2 Closed in the default model.

3050. Transport of PheLeuHis, Extracellular
   H+ [extracellular] + Phenylalanyl-Leucyl-Histidine [extracellular] -> H+ [cytosol] + Phenylalanyl-Leucyl-Histidine [cytosol]
   Genes: SLC15A1 or SLC15A2 Closed in the default model.

3051. Transport of PheLysAla, Extracellular
   H+ [extracellular] + Phenylalanyl-Lysyl-Alanine [extracellular] -> H+ [cytosol] + Phenylalanyl-Lysyl-Alanine [cytosol]
   Genes: SLC15A1 or SLC15A2 Closed in the default model.

3052. Transport of PheLysPro, Extracellular
   H+ [extracellular] + Phenylalanyl-Lysyl-Proline [extracellular] -> H+ [cytosol] + Phenylalanyl-Lysyl-Proline [cytosol]
   Genes: SLC15A1 or SLC15A2 Closed in the default model.

3053. Transport of PhePhe, Extracellular
   H+ [extracellular] + Phenylalanyl-Phenylalanine [extracellular] -> H+ [cytosol] + Phenylalanyl-Phenylalanine [cytosol]
   Genes: SLC15A1 or SLC15A2 Closed in the default model.

3054. Transport of PhePheAsn, Extracellular
   H+ [extracellular] + Phenylalanyl-Phenylalaninyl-Asparagine [extracellular] -> H+ [cytosol] + Phenylalanyl-Phenylalaninyl-Asparagine [cytosol]
   Genes: SLC15A1 or SLC15A2 Closed in the default model.

3055. Transport of PhePheThr, Extracellular
   H+ [extracellular] + Phenylalanyl-Phenylalaninyl-Threonine [extracellular] -> H+ [cytosol] + Phenylalanyl-Phenylalaninyl-Threonine [cytosol]
   Genes: SLC15A1 or SLC15A2 Closed in the default model.

3056. Transport of PheProArg, Extracellular
   H+ [extracellular] + Phenylalanyl-Prolyl-Arginine [extracellular] -> H+ [cytosol] + Phenylalanyl-Prolyl-Arginine [cytosol]
   Genes: SLC15A1 or SLC15A2 Closed in the default model.

3057. Transport of PheSerTrp, Extracellular
   H+ [extracellular] + Phenylalanyl-Seryl-Tryptophan [extracellular] -> H+ [cytosol] + Phenylalanyl-Seryl-Tryptophan [cytosol]
   Genes: SLC15A1 or SLC15A2 Closed in the default model.

3058. Transport of PheThrLys, Extracellular
   H+ [extracellular] + Phenylalanyl-Threonyl-Lysine [extracellular] -> H+ [cytosol] + Phenylalanyl-Threonyl-Lysine [cytosol]
   Genes: SLC15A1 or SLC15A2 Closed in the default model.

3059. Transport of PheTrpLeu, Extracellular
   H+ [extracellular] + Phenylalanyl-Tryptophanyl-Leucine [extracellular] -> H+ [cytosol] + Phenylalanyl-Tryptophanyl-Leucine [cytosol]
   Genes: SLC15A1 or SLC15A2 Closed in the default model.

3060. Transport of Phetyr, Extracellular
   H+ [extracellular] + Phenylalanyl-Tyrosine [extracellular] -> H+ [cytosol] + Phenylalanyl-Tyrosine [cytosol]
   Genes: SLC15A1 or SLC15A2 Closed in the default model.

3061. Transport of PhetyrGln, Extracellular
   H+ [extracellular] + Phenylalanyl-Tyrosinyl-Glutamine [extracellular] -> H+ [cytosol] + Phenylalanyl-Tyrosinyl-Glutamine [cytosol]
   Genes: SLC15A1 or SLC15A2 Closed in the default model.

3062. Transport of PhetyrLys, Extracellular
   H+ [extracellular] + Phenylalanyl-Tyrosinyl-Lysine [extracellular] -> H+ [cytosol] + Phenylalanyl-Tyrosinyl-Lysine [cytosol]
   Genes: SLC15A1 or SLC15A2 Closed in the default model.

3063. Transport of ProArgAsp, Extracellular
   H+ [extracellular] + Prolyl-Arginyl-Aspartate [extracellular] -> H+ [cytosol] + Prolyl-Arginyl-Aspartate [cytosol]
   Genes: SLC15A1 or SLC15A2 Closed in the default model.

3064. Transport of ProArgCys, Extracellular
   H+ [extracellular] + Prolyl-Arginyl-Cysteine [extracellular] -> H+ [cytosol] + Prolyl-Arginyl-Cysteine [cytosol]
   Genes: SLC15A1 or SLC15A2 Closed in the default model.

3065. Transport of ProAsnCys, Extracellular
   H+ [extracellular] + Prolyl-Asparaginyl-Cysteine [extracellular] -> H+ [cytosol] + Prolyl-Asparaginyl-Cysteine [cytosol]
   Genes: SLC15A1 or SLC15A2 Closed in the default model.

3066. Transport of ProCys, Extracellular
   H+ [extracellular] + Prolyl-Cysteine [extracellular] -> H+ [cytosol] + Prolyl-Cysteine [cytosol]
   Genes: SLC15A1 or SLC15A2 Closed in the default model.

3067. Transport of ProGlnPro, Extracellular
   H+ [extracellular] + Prolyl-Glutaminyl-Proline [extracellular] -> H+ [cytosol] + Prolyl-Glutaminyl-Proline [cytosol]
   Genes: SLC15A1 or SLC15A2 Closed in the default model.

3068. Transport of ProGluLys, Extracellular
   H+ [extracellular] + Prolyl-Glutamatsyl-Lysine [extracellular] -> H+ [cytosol] + Prolyl-Glutamatsyl-Lysine [cytosol]
   Genes: SLC15A1 or SLC15A2 Closed in the default model.

3069. Transport of ProHis, Extracellular
   H+ [extracellular] + Prolyl-Histidine [extracellular] -> H+ [cytosol] + Prolyl-Histidine [cytosol]
   Genes: SLC15A1 or SLC15A2 Closed in the default model.

3070. Transport of ProHistyr, Extracellular
   H+ [extracellular] + Prolyl-Histidyl-Tyrosine [extracellular] -> H+ [cytosol] + Prolyl-Histidyl-Tyrosine [cytosol]
   Genes: SLC15A1 or SLC15A2 Closed in the default model.

3071. Transport of ProLeuArg, Extracellular
   H+ [extracellular] + Prolyl-Leucyl-Arginine [extracellular] -> H+ [cytosol] + Prolyl-Leucyl-Arginine [cytosol]
   Genes: SLC15A1 or SLC15A2 Closed in the default model.

3072. Transport of ProLysPro, Extracellular
   H+ [extracellular] + Prolyl-Lysyl-Proline [extracellular] -> H+ [cytosol] + Prolyl-Lysyl-Proline [cytosol]
   Genes: SLC15A1 or SLC15A2 Closed in the default model.

3073. Transport of ProPhe, Extracellular
   H+ [extracellular] + Prolyl-Phenylalanine [extracellular] -> H+ [cytosol] + Prolyl-Phenylalanine [cytosol]
   Genes: SLC15A1 or SLC15A2 Closed in the default model.

3074. Transport of ProProArg, Extracellular
   H+ [extracellular] + Prolyl-Prolyl-Arginine [extracellular] -> H+ [cytosol] + Prolyl-Prolyl-Arginine [cytosol]
   Genes: SLC15A1 or SLC15A2 Closed in the default model.

3075. Transport of ProProPro, Extracellular
   H+ [extracellular] + Prolyl-Prolyl-Proline [extracellular] -> H+ [cytosol] + Prolyl-Prolyl-Proline [cytosol]
   Genes: SLC15A1 or SLC15A2 Closed in the default model.

3076. Transport of ProTrpLys, Extracellular
   H+ [extracellular] + Prolyl-Tryptophanyl-Lysine [extracellular] -> H+ [cytosol] + Prolyl-Tryptophanyl-Lysine [cytosol]
   Genes: SLC15A1 or SLC15A2 Closed in the default model.

3077. Transport of ProTrpThr, Extracellular
   H+ [extracellular] + Prolyl-Tryptophanyl-Threonine [extracellular] -> H+ [cytosol] + Prolyl-Tryptophanyl-Threonine [cytosol]
   Genes: SLC15A1 or SLC15A2 Closed in the default model.

3078. Transport of ProValGln, Extracellular
   H+ [extracellular] + Prolyl-Valyl-Glutamine [extracellular] -> H+ [cytosol] + Prolyl-Valyl-Glutamine [cytosol]
   Genes: SLC15A1 or SLC15A2 Closed in the default model.

3079. Transport of SerArgAla, Extracellular
   H+ [extracellular] + Seryl-Arginyl-Alanine [extracellular] -> H+ [cytosol] + Seryl-Arginyl-Alanine [cytosol]
   Genes: SLC15A1 or SLC15A2 Closed in the default model.

3080. Transport of SerArgTrp, Extracellular
   H+ [extracellular] + Seryl-Arginyl-Tryptophan [extracellular] -> H+ [cytosol] + Seryl-Arginyl-Tryptophan [cytosol]
   Genes: SLC15A1 or SLC15A2 Closed in the default model.

3081. Transport of SerCysArg, Extracellular
   H+ [extracellular] + Seryl-Cysteinyl-Arginine [extracellular] -> H+ [cytosol] + Seryl-Cysteinyl-Arginine [cytosol]
   Genes: SLC15A1 or SLC15A2 Closed in the default model.

3082. Transport of SerGlyGlu, Extracellular
   H+ [extracellular] + Seryl-Glycyl-Glutamate [extracellular] -> H+ [cytosol] + Seryl-Glycyl-Glutamate [cytosol]
   Genes: SLC15A1 or SLC15A2 Closed in the default model.

3083. Transport of SerLysHis, Extracellular
   H+ [extracellular] + Seryl-Lysyl-Histidine [extracellular] -> H+ [cytosol] + Seryl-Lysyl-Histidine [cytosol]
   Genes: SLC15A1 or SLC15A2 Closed in the default model.

3084. Transport of SerPheLys, Extracellular
   H+ [extracellular] + Seryl-Phenylalanyl-Lysine [extracellular] -> H+ [cytosol] + Seryl-Phenylalanyl-Lysine [cytosol]
   Genes: SLC15A1 or SLC15A2 Closed in the default model.

3085. Transport of SerTrpHis, Extracellular
   H+ [extracellular] + Seryl-Tryptophanyl-Histidine [extracellular] -> H+ [cytosol] + Seryl-Tryptophanyl-Histidine [cytosol]
   Genes: SLC15A1 or SLC15A2 Closed in the default model.

3086. Transport of ThrArgtyr, Extracellular
   H+ [extracellular] + Threonyl-Arginyl-Tyrosine [extracellular] -> H+ [cytosol] + Threonyl-Arginyl-Tyrosine [cytosol]
   Genes: SLC15A1 or SLC15A2 Closed in the default model.

3087. Transport of ThrAsntyr, Extracellular
   H+ [extracellular] + Threonyl-Asparaginyl-Tyrosine [extracellular] -> H+ [cytosol] + Threonyl-Asparaginyl-Tyrosine [cytosol]
   Genes: SLC15A1 or SLC15A2 Closed in the default model.

3088. Transport of ThrGlnGlu, Extracellular
   H+ [extracellular] + Threonyl-Glutaminyl-Glutamate [extracellular] -> H+ [cytosol] + Threonyl-Glutaminyl-Glutamate [cytosol]
   Genes: SLC15A1 or SLC15A2 Closed in the default model.

3089. Transport of ThrGlntyr, Extracellular
   H+ [extracellular] + Threonyl-Glutaminyl-Tyrosine [extracellular] -> H+ [cytosol] + Threonyl-Glutaminyl-Tyrosine [cytosol]
   Genes: SLC15A1 or SLC15A2 Closed in the default model.

3090. Transport of ThrHisHis, Extracellular
   H+ [extracellular] + Threonyl-Histidinyl-Histidine [extracellular] -> H+ [cytosol] + Threonyl-Histidinyl-Histidine [cytosol]
   Genes: SLC15A1 or SLC15A2 Closed in the default model.

3091. Transport of ThrIleArg, Extracellular
   H+ [extracellular] + Threonyl-Isoleucyl-Arginine [extracellular] -> H+ [cytosol] + Threonyl-Isoleucyl-Arginine [cytosol]
   Genes: SLC15A1 or SLC15A2 Closed in the default model.

3092. Transport of ThrMetArg, Extracellular
   H+ [extracellular] + Threonyl-Methionyl-Arginine [extracellular] -> H+ [cytosol] + Threonyl-Methionyl-Arginine [cytosol]
   Genes: SLC15A1 or SLC15A2 Closed in the default model.

3093. Transport of ThrPheArg, Extracellular
   H+ [extracellular] + Threonyl-Phenylalanyl-Arginine [extracellular] -> H+ [cytosol] + Threonyl-Phenylalanyl-Arginine [cytosol]
   Genes: SLC15A1 or SLC15A2 Closed in the default model.

3094. Transport of ThrSerArg, Extracellular
   H+ [extracellular] + Threonyl-Seryl-Arginine [extracellular] -> H+ [cytosol] + Threonyl-Seryl-Arginine [cytosol]
   Genes: SLC15A1 or SLC15A2 Closed in the default model.

3095. Transport of ThrThrArg, Extracellular
   H+ [extracellular] + Threonyl-Threonyl-Arginine [extracellular] -> H+ [cytosol] + Threonyl-Threonyl-Arginine [cytosol]
   Genes: SLC15A1 or SLC15A2 Closed in the default model.

3096. Transport of ThrtyrMet, Extracellular
   H+ [extracellular] + Threonyl-Tyrosyl-Methionine [extracellular] -> H+ [cytosol] + Threonyl-Tyrosyl-Methionine [cytosol]
   Genes: SLC15A1 or SLC15A2 Closed in the default model.

3097. Transport of TrpAlaPro, Extracellular
   H+ [extracellular] + Tryptophanyl-Alanyl-Proline [extracellular] -> H+ [cytosol] + Tryptophanyl-Alanyl-Proline [cytosol]
   Genes: SLC15A1 or SLC15A2 Closed in the default model.

3098. Transport of TrpArgAla, Extracellular
   H+ [extracellular] + Tryptophanyl-Arginyl-Alanine [extracellular] -> H+ [cytosol] + Tryptophanyl-Arginyl-Alanine [cytosol]
   Genes: SLC15A1 or SLC15A2 Closed in the default model.

3099. Transport of TrpAspAsp, Extracellular
   H+ [extracellular] + Tryptophanyl-Aspartyl-Aspartate [extracellular] -> H+ [cytosol] + Tryptophanyl-Aspartyl-Aspartate [cytosol]
   Genes: SLC15A1 or SLC15A2 Closed in the default model.

3100. Transport of TrpGlnGln, Extracellular
   H+ [extracellular] + Tryptophanyl-Glutaminyl-Glutamine [extracellular] -> H+ [cytosol] + Tryptophanyl-Glutaminyl-Glutamine [cytosol]
   Genes: SLC15A1 or SLC15A2 Closed in the default model.

3101. Transport of TrpGluGly, Extracellular
   H+ [extracellular] + Tryptophanyl-Glutamyl-Glycine [extracellular] -> H+ [cytosol] + Tryptophanyl-Glutamyl-Glycine [cytosol]
   Genes: SLC15A1 or SLC15A2 Closed in the default model.

3102. Transport of TrpGluLeu, Extracellular
   H+ [extracellular] + Tryptophanyl-Glutamyl-Leucine [extracellular] -> H+ [cytosol] + Tryptophanyl-Glutamyl-Leucine [cytosol]
   Genes: SLC15A1 or SLC15A2 Closed in the default model.

3103. Transport of TrpGluPro, Extracellular
   H+ [extracellular] + Tryptophanyl-Glutamyl-Proline [extracellular] -> H+ [cytosol] + Tryptophanyl-Glutamyl-Proline [cytosol]
   Genes: SLC15A1 or SLC15A2 Closed in the default model.

3104. Transport of TrpGlutyr, Extracellular
   H+ [extracellular] + Tryptophanyl-Glutamyl-Tyrosine [extracellular] -> H+ [cytosol] + Tryptophanyl-Glutamyl-Tyrosine [cytosol]
   Genes: SLC15A1 or SLC15A2 Closed in the default model.

3105. Transport of TrpGlyLeu, Extracellular
   H+ [extracellular] + Tryptophanyl-Glycyl-Leucine [extracellular] -> H+ [cytosol] + Tryptophanyl-Glycyl-Leucine [cytosol]
   Genes: SLC15A1 or SLC15A2 Closed in the default model.

3106. Transport of TrpGlyPhe, Extracellular
   H+ [extracellular] + Tryptophanyl-Glycyl-Phenylalanine [extracellular] -> H+ [cytosol] + Tryptophanyl-Glycyl-Phenylalanine [cytosol]
   Genes: SLC15A1 or SLC15A2 Closed in the default model.

3107. Transport of TrpGlyVal, Extracellular
   H+ [extracellular] + Tryptophanyl-Glycyl-Valine [extracellular] -> H+ [cytosol] + Tryptophanyl-Glycyl-Valine [cytosol]
   Genes: SLC15A1 or SLC15A2 Closed in the default model.

3108. Transport of TrpHisMet, Extracellular
   H+ [extracellular] + Tryptophanyl-Histidyl-Methionine [extracellular] -> H+ [cytosol] + Tryptophanyl-Histidyl-Methionine [cytosol]
   Genes: SLC15A1 or SLC15A2 Closed in the default model.

3109. Transport of TrpIleLys, Extracellular
   H+ [extracellular] + Tryptophanyl-Isoleucyl-Lysine [extracellular] -> H+ [cytosol] + Tryptophanyl-Isoleucyl-Lysine [cytosol]
   Genes: SLC15A1 or SLC15A2 Closed in the default model.

3110. Transport of TrpIleTrp, Extracellular
   H+ [extracellular] + Tryptophanyl-Isoleucyl-Tryptophan [extracellular] -> H+ [cytosol] + Tryptophanyl-Isoleucyl-Tryptophan [cytosol]
   Genes: SLC15A1 or SLC15A2 Closed in the default model.

3111. Transport of TrpLeuVal, Extracellular
   H+ [extracellular] + Tryptophanyl-Leucyl-Valine [extracellular] -> H+ [cytosol] + Tryptophanyl-Leucyl-Valine [cytosol]
   Genes: SLC15A1 or SLC15A2 Closed in the default model.

3112. Transport of TrpLys, Extracellular
   H+ [extracellular] + Tryptophanyl-Lysine [extracellular] -> H+ [cytosol] + Tryptophanyl-Lysine [cytosol]
   Genes: SLC15A1 or SLC15A2 Closed in the default model.

3113. Transport of TrpMetArg, Extracellular
   H+ [extracellular] + Tryptophanyl-Methionyl-Arginine [extracellular] -> H+ [cytosol] + Tryptophanyl-Methionyl-Arginine [cytosol]
   Genes: SLC15A1 or SLC15A2 Closed in the default model.

3114. Transport of TrpMetVal, Extracellular
   H+ [extracellular] + Tryptophanyl-Methionyl-Valine [extracellular] -> H+ [cytosol] + Tryptophanyl-Methionyl-Valine [cytosol]
   Genes: SLC15A1 or SLC15A2 Closed in the default model.

3115. Transport of TrpPhe, Extracellular
   H+ [extracellular] + Tryptophanyl-Phenylalanine [extracellular] -> H+ [cytosol] + Tryptophanyl-Phenylalanine [cytosol]
   Genes: SLC15A1 or SLC15A2 Closed in the default model.

3116. Transport of TrpProGly, Extracellular
   H+ [extracellular] + Tryptophanyl-Prolyl-Glycine [extracellular] -> H+ [cytosol] + Tryptophanyl-Prolyl-Glycine [cytosol]
   Genes: SLC15A1 or SLC15A2 Closed in the default model.

3117. Transport of TrpProLeu, Extracellular
   H+ [extracellular] + Tryptophanyl-Prolyl-Leucine [extracellular] -> H+ [cytosol] + Tryptophanyl-Prolyl-Leucine [cytosol]
   Genes: SLC15A1 or SLC15A2 Closed in the default model.

3118. Transport of TrpProVal, Extracellular
   H+ [extracellular] + Tryptophanyl-Prolyl-Valine [extracellular] -> H+ [cytosol] + Tryptophanyl-Prolyl-Valine [cytosol]
   Genes: SLC15A1 or SLC15A2 Closed in the default model.

3119. Transport of TrpSertyr, Extracellular
   H+ [extracellular] + Tryptophanyl-Seryl-Tyrosine [extracellular] -> H+ [cytosol] + Tryptophanyl-Seryl-Tyrosine [cytosol]
   Genes: SLC15A1 or SLC15A2 Closed in the default model.

3120. Transport of TrpThrGlu, Extracellular
   H+ [extracellular] + Tryptophanyl-Threonyl-Glutamate [extracellular] -> H+ [cytosol] + Tryptophanyl-Threonyl-Glutamate [cytosol]
   Genes: SLC15A1 or SLC15A2 Closed in the default model.

3121. Transport of TrpThrIle, Extracellular
   H+ [extracellular] + Tryptophanyl-Threonyl-Isoleucine [extracellular] -> H+ [cytosol] + Tryptophanyl-Threonyl-Isoleucine [cytosol]
   Genes: SLC15A1 or SLC15A2 Closed in the default model.

3122. Transport of TrpThrtyr, Extracellular
   H+ [extracellular] + Tryptophanyl-Threonyl-Tyrosine [extracellular] -> H+ [cytosol] + Tryptophanyl-Threonyl-Tyrosine [cytosol]
   Genes: SLC15A1 or SLC15A2 Closed in the default model.

3123. Transport of TrptyrGln, Extracellular
   H+ [extracellular] + Tryptophanyl-Tyrosyl-Glutamine [extracellular] -> H+ [cytosol] + Tryptophanyl-Tyrosyl-Glutamine [cytosol]
   Genes: SLC15A1 or SLC15A2 Closed in the default model.

3124. Transport of Trptyrtyr, Extracellular
   H+ [extracellular] + Tryptophanyl-Tyrosyl-Tyrosine [extracellular] -> H+ [cytosol] + Tryptophanyl-Tyrosyl-Tyrosine [cytosol]
   Genes: SLC15A1 or SLC15A2 Closed in the default model.

3125. Transport of TrpValAsp, Extracellular
   H+ [extracellular] + Tryptophanyl-Valyl-Aspartate [extracellular] -> H+ [cytosol] + Tryptophanyl-Valyl-Aspartate [cytosol]
   Genes: SLC15A1 or SLC15A2 Closed in the default model.

3126. Transport of TyrAla, Extracellular
   H+ [extracellular] + Tyrosyl-Alanine [extracellular] -> H+ [cytosol] + Tyrosyl-Alanine [cytosol]
   Genes: SLC15A1 or SLC15A2 Closed in the default model.

3127. Transport of TyrAlaPhe, Extracellular
   H+ [extracellular] + Tyrosyl-Alaninyl-Phenylalanine [extracellular] -> H+ [cytosol] + Tyrosyl-Alaninyl-Phenylalanine [cytosol]
   Genes: SLC15A1 or SLC15A2 Closed in the default model.

3128. Transport of TyrArgGlu, Extracellular
   H+ [extracellular] + Tyrosyl-Arginyl-Glutamate [extracellular] -> H+ [cytosol] + Tyrosyl-Arginyl-Glutamate [cytosol]
   Genes: SLC15A1 or SLC15A2 Closed in the default model.

3129. Transport of TyrArgSer, Extracellular
   H+ [extracellular] + Tyrosyl-Arginyl-Serine [extracellular] -> H+ [cytosol] + Tyrosyl-Arginyl-Serine [cytosol]
   Genes: SLC15A1 or SLC15A2 Closed in the default model.

3130. Transport of TyrAspArg, Extracellular
   H+ [extracellular] + Tyrosyl-Aspartyl-Arginine [extracellular] -> H+ [cytosol] + Tyrosyl-Aspartyl-Arginine [cytosol]
   Genes: SLC15A1 or SLC15A2 Closed in the default model.

3131. Transport of TyrCysGly, Extracellular
   H+ [extracellular] + Tyrosyl-Cysteinyl-Glycine [extracellular] -> H+ [cytosol] + Tyrosyl-Cysteinyl-Glycine [cytosol]
   Genes: SLC15A1 or SLC15A2 Closed in the default model.

3132. Transport of TyrCysThr, Extracellular
   H+ [extracellular] + Tyrosyl-Cysteinyl-Threonine [extracellular] -> H+ [cytosol] + Tyrosyl-Cysteinyl-Threonine [cytosol]
   Genes: SLC15A1 or SLC15A2 Closed in the default model.

3133. Transport of TyrGlu, Extracellular
   H+ [extracellular] + Tyrosyl-Glutamate [extracellular] -> H+ [cytosol] + Tyrosyl-Glutamate [cytosol]
   Genes: SLC15A1 or SLC15A2 Closed in the default model.

3134. Transport of TyrLeuArg, Extracellular
   H+ [extracellular] + Tyrosyl-Leucyl-Arginine [extracellular] -> H+ [cytosol] + Tyrosyl-Leucyl-Arginine [cytosol]
   Genes: SLC15A1 or SLC15A2 Closed in the default model.

3135. Transport of TyrPhetyr, Extracellular
   H+ [extracellular] + Tyrosyl-Phenylalanyl-Tyrosine [extracellular] -> H+ [cytosol] + Tyrosyl-Phenylalanyl-Tyrosine [cytosol]
   Genes: SLC15A1 or SLC15A2 Closed in the default model.

3136. Transport of TyrThr, Extracellular
   H+ [extracellular] + Tyrosyl-Threonine [extracellular] -> H+ [cytosol] + Tyrosyl-Threonine [cytosol]
   Genes: SLC15A1 or SLC15A2 Closed in the default model.

3137. Transport of TyrTrpPhe, Extracellular
   H+ [extracellular] + Tyrosyl-Tryptophanyl-Phenylalanine [extracellular] -> H+ [cytosol] + Tyrosyl-Tryptophanyl-Phenylalanine [cytosol]
   Genes: SLC15A1 or SLC15A2 Closed in the default model.

3138. Transport of Tyrtyr, Extracellular
   H+ [extracellular] + Tyrosyl-Tyrosine [extracellular] -> H+ [cytosol] + Tyrosyl-Tyrosine [cytosol]
   Genes: SLC15A1 or SLC15A2 Closed in the default model.

3139. Transport of TyrValMet, Extracellular
   H+ [extracellular] + Tyrosyl-Valyl-Methionine [extracellular] -> H+ [cytosol] + Tyrosyl-Valyl-Methionine [cytosol]
   Genes: SLC15A1 or SLC15A2 Closed in the default model.

3140. Transport of ValArgGly, Extracellular
   H+ [extracellular] + Valyl-Arginyl-Glycine [extracellular] -> H+ [cytosol] + Valyl-Arginyl-Glycine [cytosol]
   Genes: SLC15A1 or SLC15A2 Closed in the default model.

3141. Transport of ValHisAsn, Extracellular
   H+ [extracellular] + Valyl-Histidyl-Asparagine [extracellular] -> H+ [cytosol] + Valyl-Histidyl-Asparagine [cytosol]
   Genes: SLC15A1 or SLC15A2 Closed in the default model.

3142. Transport of ValLeuPhe, Extracellular
   H+ [extracellular] + Valyl-Leucyl-Phenylalanine [extracellular] -> H+ [cytosol] + Valyl-Leucyl-Phenylalanine [cytosol]
   Genes: SLC15A1 or SLC15A2 Closed in the default model.

3143. Transport of ValLystyr, Extracellular
   H+ [extracellular] + Valyl-Lysyl-Tyrosine [extracellular] -> H+ [cytosol] + Valyl-Lysyl-Tyrosine [cytosol]
   Genes: SLC15A1 or SLC15A2 Closed in the default model.

3144. Transport of ValPheArg, Extracellular
   H+ [extracellular] + Valyl-Phenylalanyl-Arginine [extracellular] -> H+ [cytosol] + Valyl-Phenylalanyl-Arginine [cytosol]
   Genes: SLC15A1 or SLC15A2 Closed in the default model.

3145. Transport of ValProTrp, Extracellular
   H+ [extracellular] + Valyl-Prolyl-Tryptophan [extracellular] -> H+ [cytosol] + Valyl-Prolyl-Tryptophan [cytosol]
   Genes: SLC15A1 or SLC15A2 Closed in the default model.

3146. Transport of ValSerArg, Extracellular
   H+ [extracellular] + Valyl-Seryl-Arginine [extracellular] -> H+ [cytosol] + Valyl-Seryl-Arginine [cytosol]
   Genes: SLC15A1 or SLC15A2 Closed in the default model.

3147. Transport of ValTrpPhe, Extracellular
   H+ [extracellular] + Valyl-Tryptophanyl-Phenylalanine [extracellular] -> H+ [cytosol] + Valyl-Tryptophanyl-Phenylalanine [cytosol]
   Genes: SLC15A1 or SLC15A2 Closed in the default model.

3148. Transport of ValTrpVal, Extracellular
   H+ [extracellular] + Valyl-Tryptophanyl-Valine [extracellular] -> H+ [cytosol] + Valyl-Tryptophanyl-Valine [cytosol]
   Genes: SLC15A1 or SLC15A2 Closed in the default model.

3149. Transport of ValVal, Extracellular
   H+ [extracellular] + Valyl-Valine [extracellular] -> H+ [cytosol] + Valyl-Valine [cytosol]
   Genes: SLC15A1 or SLC15A2 Closed in the default model.

3150. Transport of TrpGlyAsp, Extracellular
   H+ [extracellular] + Tryptophanyl-Glycyl-Aspartate [extracellular] -> H+ [cytosol] + Tryptophanyl-Glycyl-Aspartate [cytosol]
   Genes: SLC15A1 or SLC15A2 Closed in the default model.

3151. Transport of 1-Gamma-Linolenoyl-Cholesterol, Cholesterol-Ester (18:3, Delta 6, 9, 12)
   1-Gamma-Linolenoyl-Cholesterol, Cholesterol-Ester (18:3, Delta 6, 9, 12) [extracellular] -> 1-Gamma-Linolenoyl-Cholesterol, Cholesterol-Ester (18:3, Delta 6, 9, 12) [cytosol] Closed in the default model.

3152. Intracellular Transport of 1-Gamma-Linolenoyl-Cholesterol, Cholesterol-Ester (18:3, Delta 6, 9, 12)
   1-Gamma-Linolenoyl-Cholesterol, Cholesterol-Ester (18:3, Delta 6, 9, 12) [cytosol] -> 1-Gamma-Linolenoyl-Cholesterol, Cholesterol-Ester (18:3, Delta 6, 9, 12) [lysosome] Closed in the default model.

3153. Transport of 1-Gamma-Linolenoyl-Cholesterol, Cholesterol-Ester (18:2, Delta 9, 12)
   1-Linoleoyl-Cholesterol, Cholesterol-Ester (18:2, Delta 9, 12) [extracellular] -> 1-Linoleoyl-Cholesterol, Cholesterol-Ester (18:2, Delta 9, 12) [cytosol] Closed in the default model.

3154. Intracellular Transport of 1-Linoleoyl-Cholesterol, Cholesterol-Ester (18:2, Delta 9, 12)
   1-Linoleoyl-Cholesterol, Cholesterol-Ester (18:2, Delta 9, 12) [cytosol] -> 1-Linoleoyl-Cholesterol, Cholesterol-Ester (18:2, Delta 9, 12) [lysosome] Closed in the default model.

3155. Transport of 1-Vaccenoyl-Cholesterol, Cholesterol-Ester (18:1, Delta 11)
   1-Vaccenoyl-Cholesterol, Cholesterol-Ester (18:1, Delta 11) [extracellular] -> 1-Vaccenoyl-Cholesterol, Cholesterol-Ester (18:1, Delta 11) [cytosol] Closed in the default model.

3156. Intracellular Transport of 1-Vaccenoyl-Cholesterol, Cholesterol-Ester (18:1, Delta 11)
   1-Vaccenoyl-Cholesterol, Cholesterol-Ester (18:1, Delta 11) [cytosol] -> 1-Vaccenoyl-Cholesterol, Cholesterol-Ester (18:1, Delta 11) [lysosome] Closed in the default model.

3157. Transport of 1-Timnodnoyl-Cholesterol, Cholesterol-Ester (20:5, Delta 5, 8, 11, 14, 17)
   1-Timnodnoyl-Cholesterol, Cholesterol-Ester (20:5, Delta 5,8,11,14,17) [extracellular] -> 1-Timnodnoyl-Cholesterol, Cholesterol-Ester (20:5, Delta 5,8,11,14,17) [cytosol] Closed in the default model.

3158. Intracellular Transport of 1-Timnodnoyl-Cholesterol, Cholesterol-Ester (20:5, Delta 5, 8, 11, 14, 17)
   1-Timnodnoyl-Cholesterol, Cholesterol-Ester (20:5, Delta 5,8,11,14,17) [cytosol] -> 1-Timnodnoyl-Cholesterol, Cholesterol-Ester (20:5, Delta 5,8,11,14,17) [lysosome] Closed in the default model.

3159. Transport of Cholesteryl Arachidonate, Cholesterol-Ester (20:4, Delta 5, 8, 11, 14)
   Cholesteryl Arachidonate, Cholesterol-Ester (20:4, Delta 5,8,11,14) [extracellular] -> Cholesteryl Arachidonate, Cholesterol-Ester (20:4, Delta 5,8,11,14) [cytosol] Closed in the default model.

3160. Intracellular Transport of Cholesteryl Arachidonate, Cholesterol-Ester (20:4, Delta 5, 8, 11, 14)
   Cholesteryl Arachidonate, Cholesterol-Ester (20:4, Delta 5,8,11,14) [cytosol] -> Cholesteryl Arachidonate, Cholesterol-Ester (20:4, Delta 5,8,11,14) [lysosome] Closed in the default model.

3161. Transport of Cholesteryl Docosahexanoate, Cholesterol-Ester (22:6, Delta 4, 7, 10, 13, 16, 19)
   Cholesteryl Docosahexanoate, Cholesterol-Ester (22:6, Delta 4,7,10,13,16,19) [extracellular] -> Cholesteryl Docosahexanoate, Cholesterol-Ester (22:6, Delta 4,7,10,13,16,19) [cytosol] Closed in the default model.

3162. Intracellular Transport of Cholesteryl Docosahexanoate, Cholesterol-Ester (22:6, Delta 4, 7, 10, 13, 16, 19)
   Cholesteryl Docosahexanoate, Cholesterol-Ester (22:6, Delta 4,7,10,13,16,19) [cytosol] -> Cholesteryl Docosahexanoate, Cholesterol-Ester (22:6, Delta 4,7,10,13,16,19) [lysosome] Closed in the default model.

3163. Transport of 3-Hydroxy Butyryl Carnitine
   3-Hydroxy Butyryl Carnitine [extracellular] <-> 3-Hydroxy Butyryl Carnitine [cytosol]

3164. Transport of 3-Hydroxydodecanoylcarnitine
   3-Hydroxydodecanoylcarnitine [extracellular] <-> 3-Hydroxydodecanoylcarnitine [cytosol]

3165. Transport of 3-Hydroxydecanoylcarnitine
   3-Hydroxydecanoylcarnitine [extracellular] <-> 3-Hydroxydecanoylcarnitine [cytosol]

3166. Transport of 3-Hydroxyhexadecenoylcarnitine
   3-Hydroxyhexadecenoylcarnitine [extracellular] <-> 3-Hydroxyhexadecenoylcarnitine [cytosol]

3167. Transport of 3-Hydroxyhexadecanoylcarnitine
   3-Hydroxyhexadecanoylcarnitine [extracellular] <-> 3-Hydroxyhexadecanoylcarnitine [cytosol]

3168. Transport of 3-Hydroxy-Isovaleryl Carnitine
   3-Hydroxy-Isovaleryl Carnitine [extracellular] <-> 3-Hydroxy-Isovaleryl Carnitine [cytosol]

3169. Transport of 3-Hydroxyoctadecadienoylcarnitine
   3-Hydroxyoctadecadienoylcarnitine [extracellular] <-> 3-Hydroxyoctadecadienoylcarnitine [cytosol]

3170. Transport of 3-Hydroxyoctadecanoyl Carnitine
   3-Hydroxyoctadecanoyl Carnitine [extracellular] <-> 3-Hydroxyoctadecanoyl Carnitine [cytosol]

3171. Transport of 3-Hydroxy-Octadecenoyl Carnitine
   3-Hydroxy-Octadecenoyl Carnitine [extracellular] -> 3-Hydroxy-Octadecenoyl Carnitine [cytosol] Closed in the default model.

3172. Transport of 3-Hydroxy-Tetradecanoyl Carnitine
   3-Hydroxy-Tetradecanoyl Carnitine [extracellular] <-> 3-Hydroxy-Tetradecanoyl Carnitine [cytosol]

3173. Transport of 3-Hydroxy Tetradecenoyl-7-Carnitine
   3-Hydroxy Tetradecenoyl-7-Carnitine [extracellular] <-> 3-Hydroxy Tetradecenoyl-7-Carnitine [cytosol]

3174. Transport of 3-Hydroxy Trans7, 10-Hexadecadienoyl Carnitine
   3-Hydroxy Trans7,10-Hexadecadienoyl Carnitine [extracellular] <-> 3-Hydroxy Trans7,10-Hexadecadienoyl Carnitine [cytosol]

3175. Transport of 3-Hydroxy Trans5, 8Tetradecadienoyl Carnitine
   3-Hydroxy Trans5,8Tetradecadienoyl Carnitine [extracellular] <-> 3-Hydroxy Trans5,8Tetradecadienoyl Carnitine [cytosol]

3176. Transport of Decenoyl Carnitine
   Decenoyl Carnitine [extracellular] -> Decenoyl Carnitine [cytosol] Closed in the default model.

3177. Transport of Decanoyl Carnitine
   Decanoyl Carnitine [extracellular] <-> Decanoyl Carnitine [cytosol]

3178. Transport of Sebacoyl Carnitine
   Sebacoyl Carnitine [extracellular] <-> Sebacoyl Carnitine [cytosol]

3179. Transport of Dodecanedioyl Carnitine
   Dodecanedioyl Carnitine [extracellular] <-> Dodecanedioyl Carnitine [cytosol]

3180. Transport of Hexadecanedioic Acid Mono-L-Carnitine Ester
   Hexadecanedioic Acid Mono-L-Carnitine Ester [extracellular] <-> Hexadecanedioic Acid Mono-L-Carnitine Ester [cytosol]

3181. Transport of Malonyl Carnitine
   Malonyl Carnitine [extracellular] -> Malonyl Carnitine [cytosol] Closed in the default model.

3182. Transport of Succinyl Carnitine
   Succinyl Carnitine [extracellular] -> Succinyl Carnitine [cytosol] Closed in the default model.

3183. Transport of Tiglyl Carnitine
   Tiglyl Carnitine [extracellular] -> Tiglyl Carnitine [cytosol] Closed in the default model.

3184. Transport of Glutaryl Carnitine
   Glutaryl Carnitine [extracellular] <-> Glutaryl Carnitine [cytosol]

3185. Transport of Adipoyl Carnitine
   Adipoyl Carnitine [extracellular] <-> Adipoyl Carnitine [cytosol]

3186. Transport of Octenoyl Carnitine
   Octenoyl Carnitine [extracellular] -> Octenoyl Carnitine [cytosol] Closed in the default model.

3187. Transport of Octanoyl Carnitine
   L-octanoylcarnitine [extracellular] <-> L-octanoylcarnitine [cytosol]

3188. Transport of Suberyl Carnitine
   Suberyl Carnitine [extracellular] <-> Suberyl Carnitine [cytosol]

3189. Transport of Lauroyl Carnitine
   Lauroyl Carnitine [extracellular] -> Lauroyl Carnitine [cytosol] Closed in the default model.

3190. Transport of Dodecenoyl Carnitine
   Dodecenoyl Carnitine [extracellular] -> Dodecenoyl Carnitine [cytosol] Closed in the default model.

3191. Transport of Decadienoyl Carnitine
   Decadienoyl Carnitine [extracellular] -> Decadienoyl Carnitine [cytosol] Closed in the default model.

3192. Transport of Isovaleryl Carnitine
   Isovaleryl Carnitine [extracellular] <-> Isovaleryl Carnitine [cytosol]

3193. Transport of Tetradecadienoyl Carnitine
   Tetradecadienoyl Carnitine [extracellular] -> Tetradecadienoyl Carnitine [cytosol] Closed in the default model.

3194. Transport of Tetradecenoyl Carnitine
   Tetradecenoyl Carnitine [extracellular] -> Tetradecenoyl Carnitine [cytosol] Closed in the default model.

3195. Intracellular Transport for Benzoyl-Glycine
   hippurate [mitochondria] -> hippurate [cytosol] Closed in the default model.

3196. Transport of Hippurate (Benzoylglycine), Extracellular
   hippurate [cytosol] <-> hippurate [extracellular]

3197. Transport of Phenylacetylglycine, Mitochondrial
   phenylacetylglycine [mitochondria] -> phenylacetylglycine [cytosol]
   MetaNetX MNXR157011 Closed in the default model.

3198. Transport of phenylacetylglycine
   phenylacetylglycine [cytosol] -> phenylacetylglycine [extracellular]
   Evidence: PMID 19072164
   MetaNetX MNXR157011 Closed in the default model.

3199. Transport of Hexanoate (N-C6:0), Mitochondrial
   Hexanoate (N-C6:0) [mitochondria] -> Hexanoate (N-C6:0) [cytosol] Closed in the default model.

3200. Transport of Hexanoate (N-C6:0), Extracellular
   Hexanoate (N-C6:0) [cytosol] -> Hexanoate (N-C6:0) [extracellular] Closed in the default model.